A KEGG organism pathway
Organism: Streptomyces sp. BRB040 (Prokaryotes > Bacteria > Actinomycetota > Streptomyces)
Derived from the reference map by orthology, which does not show that the pathway is active here.
Only part of this genome's gene assignments is listed here.

Reactions
* Acetyl-[acyl-carrier protein] + Malonyl-[acyl-carrier protein] => Acetoacetyl-[acp]. Acetyl-[acyl-carrier protein] + Malonyl-[acyl-carrier protein] <=> Acetoacetyl-[acp] + CO2 + Acyl-carrier protein (R04355, EC 2.3.1.179). Catalysed by 3-oxoacyl-[acyl-carrier-protein] synthase II: ABDE16_25150.
* Butyryl-[acp] + Malonyl-[acyl-carrier protein] => 3-Oxohexanoyl-[acp]. Butyryl-[acp] + Malonyl-[acyl-carrier protein] <=> 3-Oxohexanoyl-[acp] + CO2 + Acyl-carrier protein (R04952, EC 2.3.1.179). Catalysed by 3-oxoacyl-[acyl-carrier-protein] synthase II: ABDE16_25150.
* Hexanoyl-[acp] + Malonyl-[acyl-carrier protein] => 3-Oxooctanoyl-[acp]. Hexanoyl-[acp] + Malonyl-[acyl-carrier protein] <=> 3-Oxooctanoyl-[acp] + CO2 + Acyl-carrier protein (R04957, EC 2.3.1.179). Catalysed by 3-oxoacyl-[acyl-carrier-protein] synthase II: ABDE16_25150.
* Octanoyl-[acp] + Malonyl-[acyl-carrier protein] => 3-Oxodecanoyl-[acp]. Octanoyl-[acp] + Malonyl-[acyl-carrier protein] <=> 3-Oxodecanoyl-[acp] + CO2 + Acyl-carrier protein (R04960, EC 2.3.1.179). Catalysed by 3-oxoacyl-[acyl-carrier-protein] synthase II: ABDE16_25150.
* Decanoyl-[acp] + Malonyl-[acyl-carrier protein] => 3-Oxododecanoyl-[acp]. Decanoyl-[acp] + Malonyl-[acyl-carrier protein] <=> 3-Oxododecanoyl-[acp] + CO2 + Acyl-carrier protein (R04963, EC 2.3.1.179). Catalysed by 3-oxoacyl-[acyl-carrier-protein] synthase II: ABDE16_25150.
* Dodecanoyl-[acyl-carrier protein] + Malonyl-[acyl-carrier protein] => 3-Oxotetradecanoyl-[acp]. Dodecanoyl-[acyl-carrier protein] + Malonyl-[acyl-carrier protein] <=> 3-Oxotetradecanoyl-[acp] + CO2 + Acyl-carrier protein (R04726, EC 2.3.1.179). Catalysed by 3-oxoacyl-[acyl-carrier-protein] synthase II: ABDE16_25150.
* Tetradecanoyl-[acp] + Malonyl-[acyl-carrier protein] => 3-Oxohexadecanoyl-[acp]. Tetradecanoyl-[acp] + Malonyl-[acyl-carrier protein] <=> 3-Oxohexadecanoyl-[acp] + CO2 + Acyl-carrier protein (R04968, EC 2.3.1.179). Catalysed by 3-oxoacyl-[acyl-carrier-protein] synthase II: ABDE16_25150.
* Acyl-[acyl-carrier protein] + Malonyl-[acyl-carrier protein] => 3-Oxoacyl-[acyl-carrier protein]. Acyl-[acyl-carrier protein] + Malonyl-[acyl-carrier protein] <=> 3-Oxoacyl-[acyl-carrier protein] + CO2 + Acyl-carrier protein (R02768, EC 2.3.1.179). Catalysed by 3-oxoacyl-[acyl-carrier-protein] synthase II: ABDE16_25150.
* Hexadecanoyl-[acp] + Malonyl-[acyl-carrier protein] => 3-Oxostearoyl-[acp]. Hexadecanoyl-[acp] + Malonyl-[acyl-carrier protein] <=> 3-Oxostearoyl-[acp] + Acyl-carrier protein + CO2 (R07762, EC 2.3.1.179). Catalysed by 3-oxoacyl-[acyl-carrier-protein] synthase II: ABDE16_25150.
* Octadecanoyl-[acyl-carrier protein] => Oleoyl-[acyl-carrier protein]. Octadecanoyl-[acyl-carrier protein] + 2 Reduced ferredoxin + Oxygen + 2 H+ <=> Oleoyl-[acyl-carrier protein] + 2 Oxidized ferredoxin + 2 H2O (R03370, EC 1.14.19.2). Catalysed by acyl-[acyl-carrier protein] desaturase: ABDE16_05400.
* Hexadecanoyl-[acp] => Hexadecenoyl-[acyl-carrier protein]. Hexadecanoyl-[acp] + 2 Reduced ferredoxin + Oxygen + 2 H+ <=> Hexadecenoyl-[acyl-carrier protein] + 2 Oxidized ferredoxin + 2 H2O (R08161, EC 1.14.19.2). Catalysed by acyl-[acyl-carrier protein] desaturase: ABDE16_05400.

Name of this pathway: Fatty acid biosynthesis - Streptomyces sp. BRB040
KEGG pathway stbr00061
Class: Metabolism > Lipid metabolism
